Pathway: Tryptophan metabolism - Enterobacteriaceae bacterium bta3-1
KEGG pathway ebb00380
Organism: Enterobacteriaceae bacterium bta3-1 (Prokaryotes > Bacteria > Enterobacteria > unclassified Enterobacteriaceae)
Genes are placed on KEGG's reference pathway by orthology. The organism may not use every step.
Only part of this genome's gene assignments is listed here.
Class: Metabolism > Amino acid metabolism

## Reactions
3-Hydroxyanthranilate => Cinnavalininate. 2 3-Hydroxyanthranilate + 4 Oxygen <=> Cinnavalininate + 2 Superoxide + 2 Hydrogen peroxide + 2 H+ (R02670, EC 1.11.1.6). Catalysed by catalase: F652_1859.
Indolepyruvate => Indole-3-acetaldehyde. Indolepyruvate <=> Indole-3-acetaldehyde + CO2 (R01974, EC 4.1.1.74). Catalysed by indolepyruvate decarboxylase: F652_508.
2-Oxoadipate => Glutaryl-CoA. 2-Oxoadipate + CoA + NAD+ <=> Glutaryl-CoA + CO2 + NADH + H+ (R01933, EC 1.2.1.-). Catalysed by dihydrolipoyl dehydrogenase: F652_2548, F652_3524; 2-oxoglutarate dehydrogenase E2 component (dihydrolipoamide succinyltransferase): F652_388.
Crotonoyl-CoA => (S)-3-Hydroxybutanoyl-CoA. (S)-3-Hydroxybutanoyl-CoA <=> Crotonoyl-CoA + H2O (R03026, EC 4.2.1.17). Catalysed by enoyl-CoA hydratase: paaA (F652_223); 3-hydroxyacyl-CoA dehydrogenase / enoyl-CoA hydratase / 3-hydroxybutyryl-CoA epimerase: F652_1991; 3-hydroxyacyl-CoA dehydrogenase / enoyl-CoA hydratase / 3-hydroxybutyryl-CoA epimerase / enoyl-CoA isomerase: F652_3630.
(S)-3-Hydroxybutanoyl-CoA => Acetoacetyl-CoA. (S)-3-Hydroxybutanoyl-CoA + NAD+ <=> Acetoacetyl-CoA + NADH + H+ (R01975, EC 1.1.1.35). Catalysed by 3-hydroxyacyl-CoA dehydrogenase / enoyl-CoA hydratase / 3-hydroxybutyryl-CoA epimerase: F652_1991; 3-hydroxyacyl-CoA dehydrogenase / enoyl-CoA hydratase / 3-hydroxybutyryl-CoA epimerase / enoyl-CoA isomerase: F652_3630.
Acetoacetyl-CoA => Acetyl-CoA. 2 Acetyl-CoA <=> CoA + Acetoacetyl-CoA (R00238, EC 2.3.1.9). Catalysed by acetyl-CoA C-acetyltransferase: F652_2869.
